HepG2_ecModel_batch_MEM (SysBioChalmers/EnzymeConstrained_humanModels): Transport (part 33 of 70)
Organism: an organism or community that the file does not name
16366 reactions and 2060 genes.
The model file names no subsystems; reactions are grouped by the subsystem or pathway that their identifiers have in BiGG, VMH, KEGG or MetaCyc, so a group may be only a fragment of its pathway.

- 2.09657e-06 prot_Q12794 [extracellular] + pmet_HMR_7565 [lysosome] → chondroitin sulfate E (GalNAc4,6diS-GlcA), degradation product 6 [lysosome] + sulfate [lysosome]. (No3), no gene assigned.
- 91.5553 prot_pool [peroxisome] → prot_Q12851 [extracellular]. draw_prot_Q12851, encoded by MAP4K2.
- pmet_HMR_9577 [cytosol] + 1.73611 prot_Q12851 [extracellular] → ADP [cytosol] + phosphoprotein [cytosol]. (No218), no gene assigned.
- 110.248 prot_pool [peroxisome] → prot_Q12866 [extracellular]. draw_prot_Q12866, encoded by MERTK.
- pmet_HMR_7617 [cytosol] + 5.05051e-06 prot_Q12866 [extracellular] → tyrosine-phosphate [cytosol] + ADP [cytosol]. (No39), no gene assigned.
- 226.59 prot_pool [peroxisome] → prot_Q12873 [extracellular]. draw_prot_Q12873, encoded by CHD3.
- pmet_HMR_6916 [mitochondria] + 8.16993e-06 prot_Q12873 [extracellular] → ATP [mitochondria] + 4 H+ [mitochondria] + H2O [mitochondria]. (No113), no gene assigned.
- 48.9098 prot_pool [peroxisome] → prot_Q12887 [extracellular]. draw_prot_Q12887, encoded by COX10.
- pmet_HMR_5337 [cytosol] + 2.02758e-07 prot_Q12887 [extracellular] → S-[2-carboxy-1-(1H-imidazol-4-yl)ethyl]glutathione [cytosol]. (No1), no gene assigned.
- 2.89352e-08 prot_Q12887 [extracellular] + pmet_HMR_5337_REV [cytosol] → GSH [cytosol] + urocanate [cytosol]. (reversible) (No1), no gene assigned.
- 53.8596 prot_pool [peroxisome] → prot_Q12891 [extracellular]. draw_prot_Q12891, encoded by HYAL2.
- pmet_HMR_7503 [lysosome] + 2.09657e-06 prot_Q12891 [extracellular] → chondroitin sulfate A (GalNAc4S-GlcA), degradation product 2 [lysosome] + N-acetylgalactosamine [lysosome] + sulfate [lysosome]. (No2), no gene assigned.
- 2.09657e-06 prot_Q12891 [extracellular] + pmet_HMR_7507 [lysosome] → chondroitin sulfate A (GalNAc4S-GlcA), degradation product 5 [lysosome] + N-acetylgalactosamine [lysosome]. (No2), no gene assigned.
- 2.09657e-06 prot_Q12891 [extracellular] + pmet_HMR_7515 [lysosome] → chondroitin sulfate B - dermatan sulfate (IdoA2S-GalNAc4S), degradation product 2 [lysosome] + N-acetylgalactosamine [lysosome] + sulfate [lysosome]. (No2), no gene assigned.
- 2.09657e-06 prot_Q12891 [extracellular] + pmet_HMR_7559 [lysosome] → chondroitin sulfate E (GalNAc4,6diS-GlcA), degradation product 3 [lysosome] + N-acetylgalactosamine [lysosome] + 2 sulfate [lysosome]. (No2), no gene assigned.
- 2.09657e-06 prot_Q12891 [extracellular] + pmet_HMR_7565 [lysosome] → chondroitin sulfate E (GalNAc4,6diS-GlcA), degradation product 6 [lysosome] + sulfate [lysosome]. (No2), no gene assigned.
- 145.94 prot_pool [peroxisome] → prot_Q12913 [extracellular]. draw_prot_Q12913, encoded by PTPRJ.
- pmet_HMR_7618 [cytosol] + 1.07666e-06 prot_Q12913 [extracellular] → L-tyrosine [cytosol] + Pi [cytosol]. (No38), no gene assigned.
- 19.127 prot_pool [peroxisome] → prot_Q12974 [extracellular]. draw_prot_Q12974, encoded by PTP4A2.
- pmet_HMR_7618 [cytosol] + 1.07666e-06 prot_Q12974 [extracellular] → L-tyrosine [cytosol] + Pi [cytosol]. (No54), no gene assigned.
- 35.8159 prot_pool [peroxisome] → prot_Q13011 [extracellular]. draw_prot_Q13011, encoded by ECH1.
- pmet_HMR_3447 [mitochondria] + 5.68053e-08 prot_Q13011 [extracellular] → trans-2-cis,cis,cis-8,11,14-eicosatetraenoyl-CoA [mitochondria]. (No1), no gene assigned.
- 5.68053e-08 prot_Q13011 [extracellular] + pmet_HMR_3272 [mitochondria] → (5Z)-dodecenoyl-CoA [mitochondria]. (No1), no gene assigned.
- 5.68053e-08 prot_Q13011 [extracellular] + pmet_HMR_3239 [mitochondria] → (3Z)-dodecenoyl-CoA [mitochondria]. (No1), no gene assigned.
- 5.68053e-08 prot_Q13011 [extracellular] + pmet_HMR_3288 [mitochondria] → FADH2 [mitochondria] + trans,cis-lauro-2,6-dienoyl-CoA [mitochondria]. (No1), no gene assigned.
- 5.68053e-08 prot_Q13011 [extracellular] + pmet_HMR_3272_REV [mitochondria] → (2E)-dodecenoyl-CoA [mitochondria]. (reversible) (No1), no gene assigned.
- 5.68053e-08 prot_Q13011 [extracellular] + pmet_HMR_3239_REV [mitochondria] → (2E)-dodecenoyl-CoA [mitochondria]. (reversible) (No1), no gene assigned.
- 55.6296 prot_pool [peroxisome] → prot_Q13043 [extracellular]. draw_prot_Q13043, encoded by STK4.
- pmet_HMR_9577 [cytosol] + 1.73611 prot_Q13043 [extracellular] → ADP [cytosol] + phosphoprotein [cytosol]. (No59), no gene assigned.
- 62.3284 prot_pool [peroxisome] → prot_Q13057 [extracellular]. draw_prot_Q13057, encoded by COASY.
- ATP [mitochondria] + dephospho-CoA [mitochondria] + 6.10903e-05 prot_Q13057 [extracellular] → ADP [mitochondria] + CoA [mitochondria]. (No1), encoded by COASY.
- ATP [mitochondria] + phosphopantetheine [mitochondria] + 6.10903e-05 prot_Q13057 [extracellular] → dephospho-CoA [mitochondria] + PPi [mitochondria]. (No1), encoded by COASY.
- 58.2056 prot_pool [peroxisome] → prot_Q13087 [extracellular]. draw_prot_Q13087, encoded by PDIA2.
- pmet_HMR_0030 [cytosol] + 0.0163399 prot_Q13087 [extracellular] → activation-ppara [nucleus]. (No31), no gene assigned.
- 65.6016 prot_pool [peroxisome] → prot_Q13123 [extracellular]. draw_prot_Q13123, encoded by IK.
- pmet_HMR_6921 [mitochondria] + 2.37417e-07 prot_Q13123 [extracellular] → 4 H+ [cytosol] + NAD+ [mitochondria] + ubiquinol [mitochondria]. (No9), no gene assigned.
- 31.2357 prot_pool [peroxisome] → prot_Q13126 [extracellular]. draw_prot_Q13126, encoded by MTAP.
- 64.0088 prot_pool [peroxisome] → prot_Q13131 [extracellular]. draw_prot_Q13131, encoded by PRKAA1.
- pmet_HMR_9577 [cytosol] + 1.73611 prot_Q13131 [extracellular] → ADP [cytosol] + phosphoprotein [cytosol]. (No134), no gene assigned.
- 50.1113 prot_pool [peroxisome] → prot_Q13163 [extracellular]. draw_prot_Q13163, encoded by MAP2K5.
- pmet_HMR_7617 [cytosol] + 0.00326797 prot_Q13163 [extracellular] → tyrosine-phosphate [cytosol] + ADP [cytosol]. (No30), no gene assigned.
- 0.00326797 prot_Q13163 [extracellular] + pmet_HMR_9577 [cytosol] → ADP [cytosol] + phosphoprotein [cytosol]. (No155), no gene assigned.
- 88.3862 prot_pool [peroxisome] → prot_Q13164 [extracellular]. draw_prot_Q13164, encoded by MAPK7.
- pmet_HMR_9577 [cytosol] + 0.000283447 prot_Q13164 [extracellular] → ADP [cytosol] + phosphoprotein [cytosol]. (No213), no gene assigned.
- 58.042 prot_pool [peroxisome] → prot_Q13177 [extracellular]. draw_prot_Q13177, encoded by PAK2.
- pmet_HMR_9577 [cytosol] + 1.73611 prot_Q13177 [extracellular] → ADP [cytosol] + phosphoprotein [cytosol]. (No243), no gene assigned.
- 56.3006 prot_pool [peroxisome] → prot_Q13188 [extracellular]. draw_prot_Q13188, encoded by STK3.
- pmet_HMR_9577 [cytosol] + 1.73611 prot_Q13188 [extracellular] → ADP [cytosol] + phosphoprotein [cytosol]. (No69), no gene assigned.
- 65.8267 prot_pool [peroxisome] → prot_Q13202 [extracellular]. draw_prot_Q13202, encoded by DUSP8.
- pmet_HMR_7618 [cytosol] + 1.07666e-06 prot_Q13202 [extracellular] → L-tyrosine [cytosol] + Pi [cytosol]. (No56), no gene assigned.
- 1.07666e-06 prot_Q13202 [extracellular] + pmet_HMR_9578 [cytosol] → [protein] [cytosol] + Pi [cytosol]. (No54), no gene assigned.
- 100.887 prot_pool [peroxisome] → prot_Q13206 [extracellular]. draw_prot_Q13206, encoded by DDX10.
- pmet_HMR_6916 [mitochondria] + 1.25125e-05 prot_Q13206 [extracellular] → ATP [mitochondria] + 4 H+ [mitochondria] + H2O [mitochondria]. (No123), no gene assigned.
- 19.0149 prot_pool [peroxisome] → prot_Q13232 [extracellular]. draw_prot_Q13232, encoded by NME3.
- pmet_HMR_4016 [cytosol] + 5.62303e-06 prot_Q13232 [extracellular] → ATP [cytosol] + GDP [cytosol]. (No1), no gene assigned.
- 5.62303e-06 prot_Q13232 [extracellular] + pmet_HMR_4018 [mitochondria] → ATP [mitochondria] + GDP [mitochondria]. (No1), no gene assigned.
- 1.98413e-07 prot_Q13232 [extracellular] + pmet_HMR_4044 [cytosol] → ATP [cytosol] + dADP [cytosol]. (No1), no gene assigned.
- 1.98413e-07 prot_Q13232 [extracellular] + pmet_HMR_4291 [cytosol] → ATP [cytosol] + IDP [cytosol]. (No1), no gene assigned.
- 1.98413e-07 prot_Q13232 [extracellular] + pmet_HMR_4420 [mitochondria] → ATP [mitochondria] + dADP [mitochondria]. (No1), no gene assigned.
- 1.98413e-07 prot_Q13232 [extracellular] + pmet_HMR_4570 [cytosol] → ATP [cytosol] + dGDP [cytosol]. (No1), no gene assigned.
- 1.98413e-07 prot_Q13232 [extracellular] + pmet_HMR_4572 [mitochondria] → ATP [mitochondria] + dGDP [mitochondria]. (No1), no gene assigned.
- 1.98413e-07 prot_Q13232 [extracellular] + pmet_HMR_4006 [cytosol] → ATP [cytosol] + UDP [cytosol]. (No1), no gene assigned.
- 1.213e-06 prot_Q13232 [extracellular] + pmet_HMR_4028 [cytosol] → ATP [cytosol] + CDP [cytosol]. (No1), no gene assigned.
- 1.213e-06 prot_Q13232 [extracellular] + pmet_HMR_4030 [mitochondria] → ATP [mitochondria] + CDP [mitochondria]. (No1), no gene assigned.
- 1.98413e-07 prot_Q13232 [extracellular] + pmet_HMR_4670 [cytosol] → ATP [cytosol] + dCDP [cytosol]. (No1), no gene assigned.
- 1.98413e-07 prot_Q13232 [extracellular] + pmet_HMR_4673 [cytosol] → ATP [cytosol] + dUDP [cytosol]. (No1), no gene assigned.
- 1.05219e-06 prot_Q13232 [extracellular] + pmet_HMR_4675 [mitochondria] → ADP [mitochondria] + dUTP [mitochondria]. (No1), no gene assigned.
- 1.98413e-07 prot_Q13232 [extracellular] + pmet_HMR_6614 [cytosol] → dATP [cytosol] + dTDP [cytosol]. (No1), no gene assigned.
- 1.98413e-07 prot_Q13232 [extracellular] + pmet_HMR_6615 [mitochondria] → dATP [mitochondria] + dTDP [mitochondria]. (No1), no gene assigned.
- 1.98413e-07 prot_Q13232 [extracellular] + pmet_HMR_6616 [nucleus] → dATP [nucleus] + dTDP [nucleus]. (No1), no gene assigned.
- 1.98413e-07 prot_Q13232 [extracellular] + pmet_HMR_4635 [cytosol] → ATP [cytosol] + dTDP [cytosol]. (No1), no gene assigned.
- 1.98413e-07 prot_Q13232 [extracellular] + pmet_HMR_7878 [cytosol] → ATP [cytosol] + dIDP [cytosol]. (No1), no gene assigned.
- 1.05219e-06 prot_Q13232 [extracellular] + pmet_HMR_4016_REV [cytosol] → ADP [cytosol] + GTP [cytosol]. (reversible) (No1), no gene assigned.
- 1.05219e-06 prot_Q13232 [extracellular] + pmet_HMR_4018_REV [mitochondria] → ADP [mitochondria] + GTP [mitochondria]. (reversible) (No1), no gene assigned.
- 1.05219e-06 prot_Q13232 [extracellular] + pmet_HMR_4044_REV [cytosol] → ADP [cytosol] + dATP [cytosol]. (reversible) (No1), no gene assigned.
- 1.05219e-06 prot_Q13232 [extracellular] + pmet_HMR_4291_REV [cytosol] → ADP [cytosol] + ITP [cytosol]. (reversible) (No1), no gene assigned.
- 1.05219e-06 prot_Q13232 [extracellular] + pmet_HMR_4570_REV [cytosol] → ADP [cytosol] + dGTP [cytosol]. (reversible) (No1), no gene assigned.
- 1.05219e-06 prot_Q13232 [extracellular] + pmet_HMR_4006_REV [cytosol] → ADP [cytosol] + UTP [cytosol]. (reversible) (No1), no gene assigned.
- 1.05219e-06 prot_Q13232 [extracellular] + pmet_HMR_4028_REV [cytosol] → ADP [cytosol] + CTP [cytosol]. (reversible) (No1), no gene assigned.
- 1.05219e-06 prot_Q13232 [extracellular] + pmet_HMR_4030_REV [mitochondria] → ADP [mitochondria] + CTP [mitochondria]. (reversible) (No1), no gene assigned.
- 1.05219e-06 prot_Q13232 [extracellular] + pmet_HMR_4670_REV [cytosol] → ADP [cytosol] + dCTP [cytosol]. (reversible) (No1), no gene assigned.
- 1.05219e-06 prot_Q13232 [extracellular] + pmet_HMR_4673_REV [cytosol] → ADP [cytosol] + dUTP [cytosol]. (reversible) (No1), no gene assigned.
- 2.08855e-05 prot_Q13232 [extracellular] + pmet_HMR_6614_REV [cytosol] → dADP [cytosol] + dTTP [cytosol]. (reversible) (No1), no gene assigned.
- 2.08855e-05 prot_Q13232 [extracellular] + pmet_HMR_6615_REV [mitochondria] → dADP [mitochondria] + dTTP [mitochondria]. (reversible) (No1), no gene assigned.
- 2.08855e-05 prot_Q13232 [extracellular] + pmet_HMR_6616_REV [nucleus] → dADP [nucleus] + dTTP [nucleus]. (reversible) (No1), no gene assigned.
- 2.08855e-05 prot_Q13232 [extracellular] + pmet_HMR_4635_REV [cytosol] → ADP [cytosol] + dTTP [cytosol]. (reversible) (No1), no gene assigned.
- 1.05219e-06 prot_Q13232 [extracellular] + pmet_HMR_7878_REV [cytosol] → ADP [cytosol] + dITP [cytosol]. (reversible) (No1), no gene assigned.
- 164.469 prot_pool [peroxisome] → prot_Q13233 [extracellular]. draw_prot_Q13233, encoded by MAP3K1.
- pmet_HMR_9577 [cytosol] + 0.00106838 prot_Q13233 [extracellular] → ADP [cytosol] + phosphoprotein [cytosol]. (No50), no gene assigned.
- 29.9263 prot_pool [peroxisome] → prot_Q13268 [extracellular]. draw_prot_Q13268, encoded by DHRS2.
- pmet_HMR_9804 [mitochondria] + 1.10668e-06 prot_Q13268 [extracellular] → H+ [mitochondria] + NADPH [mitochondria] + 3-oxopropionyl-CoA [mitochondria]. (No2), no gene assigned.
- 1.10668e-06 prot_Q13268 [extracellular] + pmet_HMR_1098 [cytosol] → 15-oxo-lipoxin A4 [cytosol] + H+ [cytosol] + NADPH [cytosol]. (No2), no gene assigned.
- 1.55183e-06 prot_Q13268 [extracellular] + pmet_HMR_1813 [endoplasmic reticulum] → 5beta-cholestane-3alpha,7alpha,12alpha,24s,25-pentol [endoplasmic reticulum] + NADP+ [endoplasmic reticulum]. (No2), no gene assigned.
- 1.55183e-06 prot_Q13268 [extracellular] + pmet_HMR_9804_REV [mitochondria] → 3-hydroxypropionyl-CoA [mitochondria] + NADP+ [mitochondria]. (reversible) (No2), no gene assigned.
- 1.55183e-06 prot_Q13268 [extracellular] + pmet_HMR_1098_REV [cytosol] → 13,14-dihydro-15-oxo-lipoxin A4 [cytosol] + NADP+ [cytosol]. (reversible) (No2), no gene assigned.
- 1.10668e-06 prot_Q13268 [extracellular] + pmet_HMR_1813_REV [endoplasmic reticulum] → 3alpha,7alpha,12alpha,25-tetrahydroxy-5beta-cholestane-24-one [endoplasmic reticulum] + H+ [endoplasmic reticulum] + NADPH [endoplasmic reticulum]. (reversible) (No2), no gene assigned.
- 118.391 prot_pool [peroxisome] → prot_Q13308 [extracellular]. draw_prot_Q13308, encoded by PTK7.
- pmet_HMR_7617 [cytosol] + 5.05051e-06 prot_Q13308 [extracellular] → tyrosine-phosphate [cytosol] + ADP [cytosol]. (No23), no gene assigned.
- 350.684 prot_pool [peroxisome] → prot_Q13315 [extracellular]. draw_prot_Q13315, encoded by ATM.
- pmet_HMR_9577 [cytosol] + 1.73611 prot_Q13315 [extracellular] → ADP [cytosol] + phosphoprotein [cytosol]. (No175), no gene assigned.
- 217.039 prot_pool [peroxisome] → prot_Q13332 [extracellular]. draw_prot_Q13332, encoded by PTPRS.
- pmet_HMR_7618 [cytosol] + 1.07666e-06 prot_Q13332 [extracellular] → L-tyrosine [cytosol] + Pi [cytosol]. (No16), no gene assigned.
- 47.535 prot_pool [peroxisome] → prot_Q13363 [extracellular]. draw_prot_Q13363, encoded by CTBP1.
- pmet_HMR_9804 [mitochondria] + 1.10668e-06 prot_Q13363 [extracellular] → H+ [mitochondria] + NADPH [mitochondria] + 3-oxopropionyl-CoA [mitochondria]. (No5), no gene assigned.
- 1.10668e-06 prot_Q13363 [extracellular] + pmet_HMR_1098 [cytosol] → 15-oxo-lipoxin A4 [cytosol] + H+ [cytosol] + NADPH [cytosol]. (No5), no gene assigned.
- 1.55183e-06 prot_Q13363 [extracellular] + pmet_HMR_1813 [endoplasmic reticulum] → 5beta-cholestane-3alpha,7alpha,12alpha,24s,25-pentol [endoplasmic reticulum] + NADP+ [endoplasmic reticulum]. (No5), no gene assigned.
- 1.55183e-06 prot_Q13363 [extracellular] + pmet_HMR_9804_REV [mitochondria] → 3-hydroxypropionyl-CoA [mitochondria] + NADP+ [mitochondria]. (reversible) (No5), no gene assigned.
- 1.55183e-06 prot_Q13363 [extracellular] + pmet_HMR_1098_REV [cytosol] → 13,14-dihydro-15-oxo-lipoxin A4 [cytosol] + NADP+ [cytosol]. (reversible) (No5), no gene assigned.
- 1.10668e-06 prot_Q13363 [extracellular] + pmet_HMR_1813_REV [endoplasmic reticulum] → 3alpha,7alpha,12alpha,25-tetrahydroxy-5beta-cholestane-24-one [endoplasmic reticulum] + H+ [endoplasmic reticulum] + NADPH [endoplasmic reticulum]. (reversible) (No5), no gene assigned.
- 124.333 prot_pool [peroxisome] → prot_Q13370 [extracellular]. draw_prot_Q13370, encoded by PDE3B.
- pmet_HMR_4014 [cytosol] + 4.89908e-07 prot_Q13370 [extracellular] → AMP [cytosol]. (No7), no gene assigned.
- 4.16458e-07 prot_Q13370 [extracellular] + pmet_HMR_4048 [cytosol] → GMP [cytosol]. (No7), no gene assigned.
- 4.16458e-07 prot_Q13370 [extracellular] + pmet_HMR_8083 [nucleus] → GMP [nucleus]. (No7), no gene assigned.
- 4.16458e-07 prot_Q13370 [extracellular] + pmet_HMR_8085 [Golgi apparatus] → GMP [Golgi apparatus]. (No7), no gene assigned.
- 4.89908e-07 prot_Q13370 [extracellular] + pmet_HMR_8087 [Golgi apparatus] → AMP [Golgi apparatus]. (No7), no gene assigned.
- 124.183 prot_pool [peroxisome] → prot_Q13393 [extracellular]. draw_prot_Q13393, encoded by PLD1.
- pmet_HMR_0629 [cytosol] + 0.000298686 prot_Q13393 [extracellular] → choline [cytosol] + phosphatidate-LD-PC pool [cytosol]. (No1), no gene assigned.
- 0.000298686 prot_Q13393 [extracellular] + pmet_HMR_0642 [cytosol] → ethanolamine [cytosol] + phosphatidate-LD-PE pool [cytosol]. (No1), no gene assigned.
- 0.000298686 prot_Q13393 [extracellular] + pmet_HMR_0660 [cytosol] → phosphatidate-LD-PS pool [cytosol] + serine [cytosol]. (No1), no gene assigned.
- 0.000298686 prot_Q13393 [extracellular] + pmet_HMR_8523 [Golgi apparatus] → choline [Golgi apparatus] + phosphatidate-LD-PC pool [Golgi apparatus]. (No1), no gene assigned.
- 0.000298686 prot_Q13393 [extracellular] + pmet_HMR_8525 [endoplasmic reticulum] → choline [endoplasmic reticulum] + phosphatidate-LD-PC pool [endoplasmic reticulum]. (No1), no gene assigned.
- 51.4189 prot_pool [peroxisome] → prot_Q13418 [extracellular]. draw_prot_Q13418, encoded by ILK.
- pmet_HMR_9577 [cytosol] + 1.73611 prot_Q13418 [extracellular] → ADP [cytosol] + phosphoprotein [cytosol]. (No211), no gene assigned.
- 113.895 prot_pool [peroxisome] → prot_Q13423 [extracellular]. draw_prot_Q13423, encoded by NNT.
- H+ [cytosol] + NADH [mitochondria] + NADP+ [mitochondria] + 3.39997e-06 prot_Q13423 [extracellular] → H+ [mitochondria] + NAD+ [mitochondria] + NADPH [mitochondria]. (No1), encoded by NNT.
- 39.6759 prot_pool [peroxisome] → prot_Q13454 [extracellular]. draw_prot_Q13454, encoded by TUSC3.
- pmet_HMR_7285 [endoplasmic reticulum] + 0.0241721 prot_Q13454 [extracellular] → (alpha-D-Glucosyl)3-(alpha-D-mannosyl)8-beta-D-mannosyl-diacetylchitobiosyl-L-asparagine (protein) [endoplasmic reticulum] + dolichyl-diphosphate [endoplasmic reticulum]. (No1), no gene assigned.
- 158.173 prot_pool [peroxisome] → prot_Q13464 [extracellular]. draw_prot_Q13464, encoded by ROCK1.
- pmet_HMR_9577 [cytosol] + 1.73611 prot_Q13464 [extracellular] → ADP [cytosol] + phosphoprotein [cytosol]. (No24), no gene assigned.
- 72.4676 prot_pool [peroxisome] → prot_Q13470 [extracellular]. draw_prot_Q13470, encoded by TNK1.
- pmet_HMR_7617 [cytosol] + 5.05051e-06 prot_Q13470 [extracellular] → tyrosine-phosphate [cytosol] + ADP [cytosol]. (No52), no gene assigned.
- 92.9674 prot_pool [peroxisome] → prot_Q13488 [extracellular]. draw_prot_Q13488, encoded by TCIRG1.
- 69.9311 prot_pool [peroxisome] → prot_Q13496 [extracellular]. draw_prot_Q13496, encoded by MTM1.
- pmet_HMR_6543 [cytosol] + 2.86074e-07 prot_Q13496 [extracellular] → PI pool [cytosol] + Pi [cytosol]. (No2), no gene assigned.
- 44.6591 prot_pool [peroxisome] → prot_Q13510 [extracellular]. draw_prot_Q13510, encoded by ASAH1.
- pmet_HMR_0716 [cytosol] + 3.04664e-05 prot_Q13510 [extracellular] → fatty acid-LD-SM pool [cytosol] + phytosphingosine [cytosol]. (No2), no gene assigned.
- 3.04664e-05 prot_Q13510 [extracellular] + pmet_HMR_0753 [cytosol] → fatty acid-LD-SM pool [cytosol] + sphinganine [cytosol]. (No2), no gene assigned.
- 3.04664e-05 prot_Q13510 [extracellular] + pmet_HMR_0753_REV [cytosol] → dihydroceramide pool [cytosol] + H2O [cytosol]. (reversible) (No2), no gene assigned.
- 116.986 prot_pool [peroxisome] → prot_Q13523 [extracellular]. draw_prot_Q13523, encoded by PRPF4B.
- pmet_HMR_9577 [cytosol] + 1.73611 prot_Q13523 [extracellular] → ADP [cytosol] + phosphoprotein [cytosol]. (No92), no gene assigned.
- 301.364 prot_pool [peroxisome] → prot_Q13535 [extracellular]. draw_prot_Q13535, encoded by ATR.
- pmet_HMR_9577 [cytosol] + 1.73611 prot_Q13535 [extracellular] → ADP [cytosol] + phosphoprotein [cytosol]. (No234), no gene assigned.
- 75.9301 prot_pool [peroxisome] → prot_Q13546 [extracellular]. draw_prot_Q13546, encoded by RIPK1.
- pmet_HMR_9577 [cytosol] + 1.73611 prot_Q13546 [extracellular] → ADP [cytosol] + phosphoprotein [cytosol]. (No153), no gene assigned.
- 62.6086 prot_pool [peroxisome] → prot_Q13555 [extracellular]. draw_prot_Q13555, encoded by CAMK2G.
- pmet_HMR_9577 [cytosol] + 2.80584e-05 prot_Q13555 [extracellular] → ADP [cytosol] + phosphoprotein [cytosol]. (No174), no gene assigned.
- 56.3688 prot_pool [peroxisome] → prot_Q13557 [extracellular]. draw_prot_Q13557, encoded by CAMK2D.
- pmet_HMR_9577 [cytosol] + 2.80584e-05 prot_Q13557 [extracellular] → ADP [cytosol] + phosphoprotein [cytosol]. (No169), no gene assigned.
- 60.2457 prot_pool [peroxisome] → prot_Q13564 [extracellular]. draw_prot_Q13564, encoded by NAE1.
- 6.61376e-11 prot_Q13564 [extracellular] + pmet_HMR_3955 [cytosol] → H+ [cytosol] + HCO3- [cytosol]. (No3), no gene assigned.
- 6.61376e-11 prot_Q13564 [extracellular] + pmet_HMR_5406 [cytosol] → carbonate [cytosol]. (No3), no gene assigned.
- 6.61376e-11 prot_Q13564 [extracellular] + pmet_HMR_0190 [cytosol] → ADP [cytosol] + lauric acid [extracellular] + Pi [cytosol]. (No3), no gene assigned.
- 6.61376e-11 prot_Q13564 [extracellular] + pmet_HMR_5406_REV [cytosol] → CO2 [cytosol] + H2O [cytosol]. (reversible) (No3), no gene assigned.
- 45.6207 prot_pool [peroxisome] → prot_Q13572 [extracellular]. draw_prot_Q13572, encoded by ITPK1.
- 1D-myo-inositol-1,3,4-trisphosphate [cytosol] + ATP [cytosol] + 7.78089e-07 prot_Q13572 [extracellular] → 1D-myo-inositol-1,3,4,5-tetrakisphosphate [cytosol] + ADP [cytosol]. (No1), encoded by ITPK1.
- 1D-myo-inositol-1,3,4-trisphosphate [cytosol] + ATP [cytosol] + 7.78089e-07 prot_Q13572 [extracellular] → 1D-myo-inositol-1,3,4,6-tetrakisphosphate [cytosol] + ADP [cytosol]. (No1), encoded by ITPK1.
- 1D-myo-inositol-1,3,4,6-tetrakisphosphate [cytosol] + ATP [cytosol] + 0.000141186 prot_Q8NFU5 [extracellular] → 1D-myo-inositol-1,3,4,5,6-pentakisphosphate [cytosol] + ADP [cytosol]. (No1), encoded by IPMK.
- 124.128 prot_pool [peroxisome] → prot_Q13574 [extracellular]. draw_prot_Q13574, encoded by DGKZ.
- pmet_HMR_0604 [cytosol] + 1.20773e-05 prot_Q13574 [extracellular] → ADP [cytosol] + phosphatidate-LD-TAG pool [cytosol]. (No5), no gene assigned.
- 74.6771 prot_pool [peroxisome] → prot_Q13613 [extracellular]. draw_prot_Q13613, encoded by MTMR1.
- pmet_HMR_6545 [cytosol] + 2.86074e-07 prot_Q13613 [extracellular] → 1-phosphatidyl-1D-myo-inositol-3-phosphate [cytosol] + Pi [cytosol]. (No2), no gene assigned.
- 2.86074e-07 prot_Q13613 [extracellular] + pmet_HMR_6547 [cytosol] → PI pool [cytosol] + Pi [cytosol]. (No2), no gene assigned.
- 2.86074e-07 prot_Q13613 [extracellular] + pmet_HMR_6557 [cytosol] → 1-phosphatidyl-1D-myo-inositol-3,4-bisphosphate [cytosol] + Pi [cytosol]. (No2), no gene assigned.
- 2.86074e-07 prot_Q13613 [extracellular] + pmet_HMR_6591 [cytosol] → 1-phosphatidyl-1D-myo-inositol-5-phosphate [cytosol] + Pi [cytosol]. (No2), no gene assigned.
- 73.3805 prot_pool [peroxisome] → prot_Q13614 [extracellular]. draw_prot_Q13614, encoded by MTMR2.
- pmet_HMR_6545 [cytosol] + 2.86074e-07 prot_Q13614 [extracellular] → 1-phosphatidyl-1D-myo-inositol-3-phosphate [cytosol] + Pi [cytosol]. (No3), no gene assigned.
- 2.86074e-07 prot_Q13614 [extracellular] + pmet_HMR_6547 [cytosol] → PI pool [cytosol] + Pi [cytosol]. (No3), no gene assigned.
- 2.86074e-07 prot_Q13614 [extracellular] + pmet_HMR_6557 [cytosol] → 1-phosphatidyl-1D-myo-inositol-3,4-bisphosphate [cytosol] + Pi [cytosol]. (No3), no gene assigned.
- 2.86074e-07 prot_Q13614 [extracellular] + pmet_HMR_6591 [cytosol] → 1-phosphatidyl-1D-myo-inositol-5-phosphate [cytosol] + Pi [cytosol]. (No3), no gene assigned.
- 133.618 prot_pool [peroxisome] → prot_Q13615 [extracellular]. draw_prot_Q13615, encoded by MTMR3.
- pmet_HMR_7618 [cytosol] + 2.86074e-07 prot_Q13615 [extracellular] → L-tyrosine [cytosol] + Pi [cytosol]. (No13), no gene assigned.
- 85.5831 prot_pool [peroxisome] → prot_Q13627 [extracellular]. draw_prot_Q13627, encoded by DYRK1A.
- pmet_HMR_7617 [cytosol] + 5.29101e-05 prot_Q13627 [extracellular] → tyrosine-phosphate [cytosol] + ADP [cytosol]. (No40), no gene assigned.
- 5.29101e-05 prot_Q13627 [extracellular] + pmet_HMR_9577 [cytosol] → ADP [cytosol] + phosphoprotein [cytosol]. (No186), no gene assigned.
- 35.8922 prot_pool [peroxisome] → prot_Q13630 [extracellular]. draw_prot_Q13630, encoded by TSTA3.
- 57.7234 prot_pool [peroxisome] → prot_Q13705 [extracellular]. draw_prot_Q13705, encoded by ACVR2B.
- pmet_HMR_9577 [cytosol] + 2.80584e-05 prot_Q13705 [extracellular] → ADP [cytosol] + phosphoprotein [cytosol]. (No99), no gene assigned.
- 91.917 prot_pool [peroxisome] → prot_Q13724 [extracellular]. draw_prot_Q13724, encoded by MOGS.
- 35.6084 prot_pool [peroxisome] → prot_Q13825 [extracellular]. draw_prot_Q13825, encoded by AUH.
- 48.9909 prot_pool [peroxisome] → prot_Q13838 [extracellular]. draw_prot_Q13838, encoded by DDX39B.
- pmet_HMR_6916 [mitochondria] + 1.25125e-05 prot_Q13838 [extracellular] → ATP [mitochondria] + 4 H+ [mitochondria] + H2O [mitochondria]. (No134), no gene assigned.
- 115.2 prot_pool [peroxisome] → prot_Q13873 [extracellular]. draw_prot_Q13873, encoded by BMPR2.
- pmet_HMR_9577 [cytosol] + 2.80584e-05 prot_Q13873 [extracellular] → ADP [cytosol] + phosphoprotein [cytosol]. (No263), no gene assigned.
- 26.3188 prot_pool [peroxisome] → prot_Q13907 [extracellular]. draw_prot_Q13907, encoded by IDI1.
- 55.5046 prot_pool [peroxisome] → prot_Q13946 [extracellular]. draw_prot_Q13946, encoded by PDE7A.
- pmet_HMR_4014 [cytosol] + 4.14594e-05 prot_Q13946 [extracellular] → AMP [cytosol]. (No11), no gene assigned.
- 0.000233427 prot_Q13946 [extracellular] + pmet_HMR_4048 [cytosol] → GMP [cytosol]. (No11), no gene assigned.
- 0.000233427 prot_Q13946 [extracellular] + pmet_HMR_8083 [nucleus] → GMP [nucleus]. (No11), no gene assigned.
- 0.000233427 prot_Q13946 [extracellular] + pmet_HMR_8085 [Golgi apparatus] → GMP [Golgi apparatus]. (No11), no gene assigned.
- 4.14594e-05 prot_Q13946 [extracellular] + pmet_HMR_8087 [Golgi apparatus] → AMP [Golgi apparatus]. (No11), no gene assigned.
- 164.922 prot_pool [peroxisome] → prot_Q14004 [extracellular]. draw_prot_Q14004, encoded by CDK13.
- pmet_HMR_9577 [cytosol] + 0.000992063 prot_Q14004 [extracellular] → ADP [cytosol] + phosphoprotein [cytosol]. (No22), no gene assigned.
- 41.3367 prot_pool [peroxisome] → prot_Q14012 [extracellular]. draw_prot_Q14012, encoded by CAMK1.
- pmet_HMR_9577 [cytosol] + 2.80584e-05 prot_Q14012 [extracellular] → ADP [cytosol] + phosphoprotein [cytosol]. (No140), no gene assigned.
- 6.91505 prot_pool [peroxisome] → prot_Q14061 [extracellular]. draw_prot_Q14061, encoded by COX17.
- pmet_HMR_6914 [mitochondria] + 9.25926e-05 prot_Q14061 [extracellular] → 4 ferricytochrome C [mitochondria] + 4 H+ [cytosol] + 2 H2O [mitochondria]. (No10), no gene assigned.
- 65.9472 prot_pool [peroxisome] → prot_Q14181 [extracellular]. draw_prot_Q14181, encoded by POLA2.
- pmet_HMR_7160 [cytosol] + 0.00677507 prot_Q14181 [extracellular] → DNA [cytosol] + PPi [cytosol]. (No2), no gene assigned.
- 162.459 prot_pool [peroxisome] → prot_Q14191 [extracellular]. draw_prot_Q14191, encoded by WRN.
- pmet_HMR_6916 [mitochondria] + 8.16993e-06 prot_Q14191 [extracellular] → ATP [mitochondria] + 4 H+ [mitochondria] + H2O [mitochondria]. (No106), no gene assigned.
- 46.4018 prot_pool [peroxisome] → prot_Q14240 [extracellular]. draw_prot_Q14240, encoded by EIF4A2.
- pmet_HMR_6916 [mitochondria] + 1.25125e-05 prot_Q14240 [extracellular] → ATP [mitochondria] + 4 H+ [mitochondria] + H2O [mitochondria]. (No97), no gene assigned.
- 115.874 prot_pool [peroxisome] → prot_Q14289 [extracellular]. draw_prot_Q14289, encoded by PTK2B.
- pmet_HMR_7617 [cytosol] + 5.05051e-06 prot_Q14289 [extracellular] → tyrosine-phosphate [cytosol] + ADP [cytosol]. (No27), no gene assigned.
- 61.1043 prot_pool [peroxisome] → prot_Q14296 [extracellular]. draw_prot_Q14296, encoded by FASTK.
- pmet_HMR_9577 [cytosol] + 2.80584e-05 prot_Q14296 [extracellular] → ADP [cytosol] + phosphoprotein [cytosol]. (No207), no gene assigned.
- 26.3179 prot_pool [peroxisome] → prot_Q14353 [extracellular]. draw_prot_Q14353, encoded by GAMT.
- 38.2813 prot_pool [peroxisome] → prot_Q14376 [extracellular]. draw_prot_Q14376, encoded by GALE.
- UDP-N-acetyl-D-galactosamine [cytosol] + 1.12052e-06 prot_Q14376 [extracellular] → UDP-N-acetylglucosamine [cytosol]. (No1), encoded by GALE.
- H2O [cytosol] + UDP-N-acetylglucosamine [cytosol] + 8.01282e-05 prot_Q9Y223 [extracellular] → N-acetyl-D-mannosamine [cytosol] + UDP [cytosol]. (No1), encoded by GNE.
- UDP-N-acetylglucosamine [cytosol] + 4.45871e-09 prot_Q14376 [extracellular] → UDP-N-acetyl-D-galactosamine [cytosol]. (reversible) (No1), encoded by GALE.
- 23.6612 prot_pool [peroxisome] → prot_Q14390 [extracellular]. draw_prot_Q14390, encoded by GGTLC2.
- pmet_HMR_4175 [cytosol] + 2.41546e-07 prot_Q14390 [extracellular] → cys-gly [cytosol] + glutamate [cytosol]. (No3), no gene assigned.
- 2.41546e-07 prot_Q14390 [extracellular] + pmet_HMR_2556 [cytosol] → glutamate [cytosol] + leukotriene D5 [cytosol]. (No3), no gene assigned.
- 2.41546e-07 prot_Q14390 [extracellular] + pmet_HMR_4796 [cytosol] → glutamate [cytosol] + LTD4 [cytosol]. (No3), no gene assigned.
- 2.41546e-07 prot_Q14390 [extracellular] + pmet_HMR_2556_REV [cytosol] → H2O [cytosol] + leukotriene C5 [cytosol]. (reversible) (No3), no gene assigned.
- 21.0805 prot_pool [peroxisome] → prot_Q14442 [extracellular]. draw_prot_Q14442, encoded by PIGH.
- pmet_HMR_8379 [cytosol] + 0.000298686 prot_Q14442 [extracellular] → N-acetyl-D-glucosaminylphosphatidylinositol [cytosol] + UDP [cytosol]. (No2), no gene assigned.
- 0.000298686 prot_Q14442 [extracellular] + pmet_HMR_7185 [endoplasmic reticulum] → N-acetyl-D-glucosaminylphosphatidylinositol [endoplasmic reticulum] + UDP [endoplasmic reticulum]. (No2), no gene assigned.
- 63.9225 prot_pool [peroxisome] → prot_Q14534 [extracellular]. draw_prot_Q14534, encoded by SQLE.
- 139.313 prot_pool [peroxisome] → prot_Q14562 [extracellular]. draw_prot_Q14562, encoded by DHX8.
- 92.8883 prot_pool [peroxisome] → prot_Q14566 [extracellular]. draw_prot_Q14566, encoded by MCM6.
- 47.819 prot_pool [peroxisome] → prot_Q14642 [extracellular]. draw_prot_Q14642, encoded by INPP5A.
- pmet_HMR_6560 [cytosol] + 9.6848e-07 prot_Q14642 [extracellular] → 1D-myo-inositol-1,4-bisphosphate [cytosol] + Pi [cytosol]. (No1), no gene assigned.
- 9.6848e-07 prot_Q14642 [extracellular] + pmet_HMR_6565 [cytosol] → 1D-myo-inositol-1,3,4-trisphosphate [cytosol] + Pi [cytosol]. (No1), no gene assigned.
- 147.288 prot_pool [peroxisome] → prot_Q14678 [extracellular]. draw_prot_Q14678, encoded by KANK1.
- pmet_HMR_4147 [mitochondria] + 3.91788e-06 prot_Q14678 [extracellular] → GDP [mitochondria] + Pi [mitochondria] + succinyl-CoA [mitochondria]. (No1), no gene assigned.
- 1.38198e-06 prot_Q14678 [extracellular] + pmet_HMR_4147_REV [mitochondria] → CoA [mitochondria] + GTP [mitochondria] + succinate [mitochondria]. (reversible) (No1), no gene assigned.
- 74.6413 prot_pool [peroxisome] → prot_Q14680 [extracellular]. draw_prot_Q14680, encoded by MELK.
- pmet_HMR_9577 [cytosol] + 5.05051e-06 prot_Q14680 [extracellular] → ADP [cytosol] + phosphoprotein [cytosol]. (No209), no gene assigned.
- 98.6634 prot_pool [peroxisome] → prot_Q14693 [extracellular]. draw_prot_Q14693, encoded by LPIN1.
- pmet_HMR_0746 [cytosol] + 7.84683e-07 prot_Q14693 [extracellular] → Pi [cytosol] + sphinganine [cytosol]. (No4), no gene assigned.
- 7.84683e-07 prot_Q14693 [extracellular] + pmet_HMR_0767 [cytosol] → ceramide pool [cytosol] + Pi [cytosol]. (No5), no gene assigned.
- 7.84683e-07 prot_Q14693 [extracellular] + pmet_HMR_0775 [cytosol] → Pi [cytosol] + sphingosine [cytosol]. (No4), no gene assigned.
- 7.84683e-07 prot_Q14693 [extracellular] + pmet_HMR_0596 [cytosol] → 1,2-diacylglycerol-LD-TAG pool [cytosol] + Pi [cytosol]. (No5), no gene assigned.
- 7.84683e-07 prot_Q14693 [extracellular] + pmet_HMR_0597 [cytosol] → 1,2-diacylglycerol-LD-PC pool [cytosol] + Pi [cytosol]. (No5), no gene assigned.
- 7.84683e-07 prot_Q14693 [extracellular] + pmet_HMR_0598 [cytosol] → 1,2-diacylglycerol-LD-PE pool [cytosol] + Pi [cytosol]. (No5), no gene assigned.
- 7.84683e-07 prot_Q14693 [extracellular] + pmet_HMR_0599 [cytosol] → 1,2-diacylglycerol-LD-PS pool [cytosol] + Pi [cytosol]. (No5), no gene assigned.
- 7.84683e-07 prot_Q14693 [extracellular] + pmet_HMR_0600 [cytosol] → 1,2-diacylglycerol-LD-PI pool [cytosol] + Pi [cytosol]. (No5), no gene assigned.
- 7.84683e-07 prot_Q14693 [extracellular] + pmet_HMR_0601 [cytosol] → 1,2-diacylglycerol-LD-SM pool [cytosol] + Pi [cytosol]. (No5), no gene assigned.
- 7.84683e-07 prot_Q14693 [extracellular] + pmet_HMR_0602 [cytosol] → 1,2-diacylglycerol-bile-PC pool [cytosol] + Pi [cytosol]. (No5), no gene assigned.
- 7.84683e-07 prot_Q14693 [extracellular] + pmet_HMR_7598 [cytosol] → 1-alkyl-2-acylglycerol [cytosol] + Pi [cytosol]. (No5), no gene assigned.
- 106.873 prot_pool [peroxisome] → prot_Q14697 [extracellular]. draw_prot_Q14697, encoded by GANAB.
- 70.7025 prot_pool [peroxisome] → prot_Q14739 [extracellular]. draw_prot_Q14739, encoded by LBR.
- pmet_HMR_1484 [cytosol] + 0.00429 prot_Q14739 [extracellular] → 14-demethyllanosterol [cytosol] + NADP+ [cytosol]. (No1), no gene assigned.
- 0.00429 prot_Q14739 [extracellular] + pmet_HMR_1540 [cytosol] → 4,4-dimethyl-5alpha-cholesta-8-en-3-beta-ol [cytosol] + NADP+ [cytosol]. (No1), no gene assigned.
- 32.742 prot_pool [peroxisome] → prot_Q14749 [extracellular]. draw_prot_Q14749, encoded by GNMT.
- 218.002 prot_pool [peroxisome] → prot_Q14839 [extracellular]. draw_prot_Q14839, encoded by CHD4.
- 35.8694 prot_pool [peroxisome] → prot_Q14914 [extracellular]. draw_prot_Q14914, encoded by PTGR1.
- pmet_HMR_1074 [cytosol] + 3.7037e-06 prot_Q14914 [extracellular] → 12-hetre [cytosol] + NAD+ [cytosol]. (No1), no gene assigned.
- 3.7037e-06 prot_Q14914 [extracellular] + pmet_HMR_1228 [cytosol] → 10,11-dihydro-12-oxo-LTB4 [cytosol] + NAD+ [cytosol]. (No1), no gene assigned.
- 3.7037e-06 prot_Q14914 [extracellular] + pmet_HMR_1229 [mitochondria] → 10,11-dihydro-12-oxo-LTB4 [mitochondria] + NAD+ [mitochondria]. (No1), no gene assigned.
- 3.7037e-06 prot_Q14914 [extracellular] + pmet_HMR_1230 [peroxisome] → 10,11-dihydro-12-oxo-LTB4 [peroxisome] + NAD+ [peroxisome]. (No1), no gene assigned.
- 0.000572492 prot_Q14914 [extracellular] + pmet_HMR_1074_REV [cytosol] → 12(S)-HETE [cytosol] + H+ [cytosol] + NADH [cytosol]. (reversible) (No1), no gene assigned.
- 25.0026 prot_pool [peroxisome] → prot_Q15005 [extracellular]. draw_prot_Q15005, encoded by SPCS2.
- pmet_HMR_6978 [cytosol] + 7.01459e-10 prot_Q15005 [extracellular] → 2 H+ [cytosol] + N6,N6,N6-trimethyl-L-lysine [cytosol]. (No2), no gene assigned.
- 7.01459e-10 prot_Q15005 [extracellular] + pmet_HMR_8029 [endoplasmic reticulum] → H+ [endoplasmic reticulum] + N6,N6,N6-trimethyl-L-lysine [endoplasmic reticulum] + peptide sans lysine [endoplasmic reticulum]. (No2), no gene assigned.
- 101.975 prot_pool [peroxisome] → prot_Q15031 [extracellular]. draw_prot_Q15031, encoded by LARS2.
- pmet_HMR_5141 [cytosol] + 0.000347222 prot_Q15031 [extracellular] → AMP [cytosol] + L-leucyl-tRNA(leu) [cytosol] + PPi [cytosol]. (No1), no gene assigned.
- 68.0473 prot_pool [peroxisome] → prot_Q15046 [extracellular]. draw_prot_Q15046, encoded by KARS.
- 143.156 prot_pool [peroxisome] → prot_Q15047 [extracellular]. draw_prot_Q15047, encoded by SETDB1.
- pmet_HMR_6975 [cytosol] + 0.0455373 prot_Q15047 [extracellular] → N6-methyl-L-lysine [cytosol] + SAH [cytosol]. (No13), no gene assigned.
- 0.0455373 prot_Q15047 [extracellular] + pmet_HMR_6976 [cytosol] → N6,N6-dimethyl-L-lysine [cytosol] + SAH [cytosol]. (No13), no gene assigned.
- 0.0455373 prot_Q15047 [extracellular] + pmet_HMR_6977 [cytosol] → N6,N6,N6-trimethyl-L-lysine [cytosol] + SAH [cytosol]. (No13), no gene assigned.
- 0.0455373 prot_Q15047 [extracellular] + pmet_HMR_8025 [nucleus] → histone-N6-methyl-L-lysine [nucleus] + SAH [nucleus]. (No15), no gene assigned.
- 0.0455373 prot_Q15047 [extracellular] + pmet_HMR_8026 [nucleus] → N6,N6-dimethyl-L-lysine [nucleus] + SAH [nucleus]. (No15), no gene assigned.
- 0.0455373 prot_Q15047 [extracellular] + pmet_HMR_8027 [nucleus] → N6,N6,N6-trimethyl-L-lysine [nucleus] + SAH [nucleus]. (No15), no gene assigned.
- 51.3997 prot_pool [peroxisome] → prot_Q15054 [extracellular]. draw_prot_Q15054, encoded by POLD3.
- pmet_HMR_7160 [cytosol] + 0.00677507 prot_Q15054 [extracellular] → DNA [cytosol] + PPi [cytosol]. (No6), no gene assigned.
- 74.4228 prot_pool [peroxisome] → prot_Q15067 [extracellular]. draw_prot_Q15067, encoded by ACOX1.
- pmet_HMR_2510 [peroxisome] + 12.8601 prot_Q15067 [extracellular] → delta2-THA-CoA [peroxisome] + H2O2 [peroxisome]. (No2), no gene assigned.
- 12.8601 prot_Q15067 [extracellular] + pmet_HMR_2408 [peroxisome] → H2O2 [peroxisome] + trans-2-all-cis-6,9,12,15,18-tetracosahexaenoyl-CoA [peroxisome]. (No2), no gene assigned.
- 12.8601 prot_Q15067 [extracellular] + pmet_HMR_3459 [peroxisome] → 2-trans-cis,cis,cis,cis-4,8,11,14-eicosapentaenoyl-CoA [peroxisome] + H2O2 [peroxisome]. (No2), no gene assigned.
- 12.8601 prot_Q15067 [extracellular] + pmet_HMR_3466 [peroxisome] → (2E,6Z,9Z,12Z)-octadecatetraenoyl-CoA [peroxisome] + H2O2 [peroxisome]. (No2), no gene assigned.
- 12.8601 prot_Q15067 [extracellular] + pmet_HMR_3470 [peroxisome] → (2E,4Z,7Z,10Z)-hexadecatetraenoyl-CoA [peroxisome] + H2O2 [peroxisome]. (No2), no gene assigned.
- 12.8601 prot_Q15067 [extracellular] + pmet_HMR_1065 [cytosol] → 9,10-epoxy-(6Z,12Z)-octadecadienoic acid [cytosol] + acetyl-CoA [cytosol] + AMP [cytosol] + H2O2 [cytosol] + NADH [cytosol] + PPi [cytosol]. (No16), no gene assigned.
- 12.8601 prot_Q15067 [extracellular] + pmet_HMR_1067 [cytosol] → 5,6-epoxy-(8Z)-tetradecenoic acid [cytosol] + acetyl-CoA [cytosol] + AMP [cytosol] + H2O2 [cytosol] + NADH [cytosol] + PPi [cytosol]. (No16), no gene assigned.